# Arginine biosynthesis - Chryseobacterium sp. D764
KEGG pathway chrd00220
Organism: Chryseobacterium sp. D764 (Prokaryotes > Bacteria > Bacteroidota > Chryseobacterium)
The steps and any description are KEGG's general ones. This genome's genes are matched to them by orthology.
Only part of this genome's gene assignments is listed here.
Class: Metabolism > Amino acid metabolism

Reactions
* N-Acetyl-L-glutamate => N-Acetyl-L-glutamate 5-phosphate. ATP + N-Acetyl-L-glutamate <=> ADP + N-Acetyl-L-glutamate 5-phosphate (R02649, EC 2.7.2.8). Catalysed by acetylglutamate kinase: argB (KYG33_00440).
* N-Acetyl-L-glutamate 5-phosphate => N-Acetyl-L-glutamate 5-semialdehyde. N-Acetyl-L-glutamate 5-semialdehyde + Orthophosphate + NADP+ <=> N-Acetyl-L-glutamate 5-phosphate + NADPH + H+ (R03443, EC 1.2.1.38). Catalysed by N-acetyl-gamma-glutamyl-phosphate reductase: argC (KYG33_00425).
* N-(L-Arginino)succinate => L-Arginine + Fumarate. N-(L-Arginino)succinate <=> Fumarate + L-Arginine (R01086, EC 4.3.2.1). Catalysed by argininosuccinate lyase: argH (KYG33_00450).
* L-Glutamine => Carbamoyl phosphate. 2 ATP + L-Glutamine + HCO3- + H2O <=> 2 ADP + Orthophosphate + L-Glutamate + Carbamoyl phosphate (R00575, EC 6.3.5.5). Catalysed by carbamoyl-phosphate synthase large subunit: carB (KYG33_00470).
* L-Glutamate <=> Ammonia. L-Glutamate + NADP+ + H2O <=> 2-Oxoglutarate + Ammonia + NADPH + H+ (R00248, EC 1.4.1.4). Catalysed by glutamate dehydrogenase (NADP+): gdhA (KYG33_15445).
* L-Glutamine => Ammonia. L-Glutamine + H2O <=> L-Glutamate + Ammonia (R00256, EC 3.5.1.2, 6.3.5.5). Catalysed by glutaminase: glsA (KYG33_07995); carbamoyl-phosphate synthase large subunit: carB.
* Urea => Ammonia + HCO3-. Urea + 2 H2O <=> HCO3- + 2 Ammonia (R13420, EC 3.5.1.5). Catalysed by urease subunit alpha: ureC (KYG33_08275); urease subunit beta: ureB (KYG33_08280); urease subunit gamma: ureA (KYG33_08285).
